iEKO11_1354 (pascalaldo/bigg_models_data): Arginine and proline metabolism
Organism: an organism or community that the file does not name
41 reactions and 40 genes.
The model file names no subsystems; reactions are grouped by the subsystem or pathway that their identifiers have in BiGG, VMH, KEGG or MetaCyc, so a group may be only a fragment of its pathway.

1. acetylornithine deacetylase, EC 3.5.1.14, 3.5.1.16
   N2-Acetyl-L-ornithine + H2O → Acetate + Ornithine  (cytosol)
   Genes: EKO11_4355

2. ornithine carbamoyltransferase, EC 2.1.3.3
   Carbamoyl phosphate + Ornithine ⇌ L-Citrulline + H+ + Phosphate  (cytosol)
   Genes: EKO11_4059

3. argininosuccinate synthase, EC 6.3.4.5
   L-Aspartate + ATP + L-Citrulline → AMP + N(omega)-(L-Arginino)succinate + H+ + Diphosphate  (cytosol)
   Genes: EKO11_0545

4. argininosuccinate lyase, EC 4.3.2.1
   N(omega)-(L-Arginino)succinate ⇌ L-Arginine + Fumarate  (cytosol)
   Genes: EKO11_4352

5. arginine decarboxylase, EC 4.1.1.19
   L-Arginine + H+ → Agmatine + CO2  (cytosol)
   Genes: EKO11_4202

6. agmatinase, EC 3.5.3.11
   Agmatine + H2O → Putrescine + Urea  (cytosol)
   Genes: EKO11_0790

7. Putrescine Transaminase, EC 2.6.1.29, 2.6.1.82
   2-Oxoglutarate + Putrescine → 4-Aminobutanal + L-Glutamate  (cytosol)
   Genes: EKO11_0646

8. Aminobutyraldehyde dehydrogenase, EC 1.2.1.-, 1.2.1.19, 1.2.1.3
   4-Aminobutanal + H2O + Nicotinamide adenine dinucleotide → 4-Aminobutanoate + 2 H+ + Nicotinamide adenine dinucleotide - reduced  (cytosol)
   Genes: EKO11_2375

9. 4-aminobutyrate transaminase, EC 2.6.1.19
   4-Aminobutanoate + 2-Oxoglutarate → L-Glutamate + Succinic semialdehyde  (cytosol)
   Genes: EKO11_1109 or EKO11_2548

10. N-acetylglutamate synthase, EC 2.3.1.1
   Acetyl-CoA + L-Glutamate → N-Acetyl-L-glutamate + Coenzyme A + H+  (cytosol)
   Genes: EKO11_0923

11. acetylglutamate kinase, EC 2.7.2.8
   N-Acetyl-L-glutamate + ATP → N-Acetyl-L-glutamyl 5-phosphate + ADP  (cytosol)
   Genes: EKO11_4353

12. N-acetyl-g-glutamyl-phosphate reductase, EC 1.2.1.38
   N-Acetyl-L-glutamate 5-semialdehyde + Nicotinamide adenine dinucleotide phosphate + Phosphate ⇌ N-Acetyl-L-glutamyl 5-phosphate + H+ + Nicotinamide adenine dinucleotide phosphate - reduced  (cytosol)
   Genes: EKO11_4354

13. acetylornithine transaminase, EC 2.6.1.11
   N2-Acetyl-L-ornithine + 2-Oxoglutarate ⇌ N-Acetyl-L-glutamate 5-semialdehyde + L-Glutamate  (cytosol)
   Genes: EKO11_2027 or EKO11_0385

14. N-acetylornithine deacetylase
   N-Acetyl-L-glutamate 5-semialdehyde + H2O → Acetate + L-Glutamate 5-semialdehyde  (cytosol)
   Genes: EKO11_4355

15. L-glutamate 5-semialdehyde dehydratase (spontaneous)
   L-Glutamate 5-semialdehyde → 1-Pyrroline-5-carboxylate + H2O + H+  (cytosol)
   Genes: none (spontaneous)

16. 1-pyrroline-5-carboxylate dehydrogenase, EC 1.2.1.88, 1.5.1.12
   1-Pyrroline-5-carboxylate + 2 H2O + Nicotinamide adenine dinucleotide → L-Glutamate + H+ + Nicotinamide adenine dinucleotide - reduced  (cytosol)
   Genes: EKO11_2816

17. glutamate 5-kinase, EC 2.7.2.11
   ATP + L-Glutamate → ADP + L-Glutamate 5-phosphate  (cytosol)
   Genes: EKO11_3565

18. glutamate-5-semialdehyde dehydrogenase, EC 1.2.1.41
   L-Glutamate 5-phosphate + H+ + Nicotinamide adenine dinucleotide phosphate - reduced → L-Glutamate 5-semialdehyde + Nicotinamide adenine dinucleotide phosphate + Phosphate  (cytosol)
   Genes: EKO11_3564

19. 2 keto 4 methylthiobutyrate transamination, EC 2.6.1.5, 2.6.1.57
   2-keto-4-methylthiobutyrate + L-Glutamate → 2-Oxoglutarate + L-Methionine  (cytosol)
   Genes: EKO11_4267

20. Succinylornithine transaminase, EC 2.6.1.81
   2-Oxoglutarate + N2-Succinyl-L-ornithine → L-Glutamate + N2-Succinyl-L-glutamate 5-semialdehyde  (cytosol)
   Genes: EKO11_2027

21. Succinylglutamic semialdehyde dehydrogenase, EC 1.2.1.71
   H2O + Nicotinamide adenine dinucleotide + N2-Succinyl-L-glutamate 5-semialdehyde → 2 H+ + Nicotinamide adenine dinucleotide - reduced + N2-Succinyl-L-glutamate  (cytosol)
   Genes: EKO11_2029

22. Succinylglutamate desuccinylase, EC 3.5.1.96
   H2O + N2-Succinyl-L-glutamate → L-Glutamate + Succinate  (cytosol)
   Genes: EKO11_2031

23. pyrroline-5-carboxylate reductase, EC 1.5.1.2
   1-Pyrroline-5-carboxylate + 2 H+ + Nicotinamide adenine dinucleotide phosphate - reduced → Nicotinamide adenine dinucleotide phosphate + L-Proline  (cytosol)
   Genes: EKO11_3462

24. Proline dehydrogenase, EC 1.5.-.-, 1.5.99.8
   Flavin adenine dinucleotide oxidized + L-Proline → 1-Pyrroline-5-carboxylate + Flavin adenine dinucleotide reduced + H+  (cytosol)
   Genes: EKO11_2816

25. gamma-hydroxybutyrate dehydrogenase (NADH), EC 1.1.1.61
   H+ + Nicotinamide adenine dinucleotide - reduced + Succinic semialdehyde ⇌ gamma-hydroxybutyrate + Nicotinamide adenine dinucleotide  (cytosol)
   Genes: EKO11_4480

26. succinate-semialdehyde dehydrogenase (NAD), EC 1.2.1.16, 1.2.1.24
   H2O + Nicotinamide adenine dinucleotide + Succinic semialdehyde → 2 H+ + Nicotinamide adenine dinucleotide - reduced + Succinate  (cytosol)
   Genes: EKO11_2291

27. succinate-semialdehyde dehydrogenase (NADP), EC 1.2.1.16, 1.2.1.79
   H2O + Nicotinamide adenine dinucleotide phosphate + Succinic semialdehyde → 2 H+ + Nicotinamide adenine dinucleotide phosphate - reduced + Succinate  (cytosol)
   Genes: EKO11_1110 or EKO11_2291

28. spermidine synthase, EC 2.5.1.16
   S-Adenosylmethioninamine + Putrescine → 5-Methylthioadenosine + H+ + Spermidine  (cytosol)
   Genes: EKO11_3795

29. methylthioadenosine nucleosidase, EC 3.2.2.16, 3.2.2.9
   5-Methylthioadenosine + H2O → 5-Methylthio-D-ribose + Adenine  (cytosol)
   Genes: EKO11_3757

30. Glutathionylspermidine synthetase, EC 6.3.1.8, 6.3.1.9
   ATP + Reduced glutathione + Spermidine → ADP + Glutathionylspermidine + H+ + Phosphate  (cytosol)
   Genes: EKO11_0725

31. Glutathionylspermidine amidase, EC 3.5.1.-, 3.5.1.78
   Glutathionylspermidine + H2O → Reduced glutathione + Spermidine  (cytosol)
   Genes: EKO11_0725

32. Spermidine acetyltransferase, EC 2.3.1.57
   Acetyl-CoA + Spermidine → N1-Acetylspermidine + Coenzyme A + H+  (cytosol)
   Genes: EKO11_2194

33. Spermidine acetyltransferase (N8), EC 2.3.1.57, 2.6.1.29
   Acetyl-CoA + Spermidine → Coenzyme A + H+ + N8-Acetylspermidine  (cytosol)
   Genes: EKO11_2194

34. Arginine succinyltransferase, EC 2.3.1.109
   L-Arginine + Succinyl-CoA → Coenzyme A + H+ + N2-Succinyl-L-arginine  (cytosol)
   Genes: EKO11_2028

35. Succinylarginine dihydrolase, EC 3.5.3.23
   2 H2O + 2 H+ + N2-Succinyl-L-arginine → CO2 + 2 Ammonium + N2-Succinyl-L-ornithine  (cytosol)
   Genes: EKO11_2030

36. Ornithine Decarboxylase, EC 4.1.1.17
   H+ + Ornithine → CO2 + Putrescine  (cytosol)
   Genes: EKO11_0763

37. adenosylmethionine decarboxylase, EC 4.1.1.50
   S-Adenosyl-L-methionine + H+ → S-Adenosylmethioninamine + CO2  (cytosol)
   Genes: EKO11_3796

38. aminopropylcadaverine synthase, EC 2.5.1, 2.5.1.16
   1,5-Diaminopentane + S-Adenosylmethioninamine → 5-Methylthioadenosine + H+ + N-3-aminopropyl-1,5-diaminopentane  (cytosol)
   Genes: EKO11_3795

39. aminopeptidase (pro-gly)
   H2O + L-Prolinylglycine → Glycine + L-Proline  (cytosol)
   Genes: EKO11_4053 or EKO11_3570 or EKO11_1210 or EKO11_2898

40. arginine decarboxylase, EC 4.1.1.19
   L-Arginine + H+ → Agmatine + CO2  (periplasm)
   Genes: EKO11_0788

41. carbamoyl-phosphate synthase (glutamine-hydrolysing), EC 6.3.5.5
   2 ATP + L-Glutamine + H2O + Bicarbonate → 2 ADP + Carbamoyl phosphate + L-Glutamate + 2 H+ + Phosphate  (cytosol)
   Genes: EKO11_3881 and EKO11_3880